Metabolic pathways - Pseudomonas sp. JY-Q (part 7 of 9)
KEGG pathway psjy01100
Organism: Pseudomonas sp. JY-Q (Prokaryotes > Bacteria > other Gammaproteobacteria > Pseudomonas)
The steps and any description are KEGG's general ones. This genome's genes are matched to them by orthology.

[Further reactions]
Acetaldehyde <=> Phosphonoacetaldehyde. Phosphonoacetaldehyde + H2O <=> Acetaldehyde + Orthophosphate (R00747, EC 3.11.1.1). Catalysed by phosphonoacetaldehyde hydrolase: AA098_09515.
D-Ribose 1,5-bisphosphate <=> 5-Phospho-alpha-D-ribose 1-diphosphate. D-Ribose 1,5-bisphosphate + ATP <=> 5-Phospho-alpha-D-ribose 1-diphosphate + ADP (R06836, EC 2.7.4.23). Catalysed by ribose 1,5-bisphosphokinase: AA098_20115.
Pyruvate <=> Acetyl-CoA. Pyruvate + CoA + NAD+ <=> Acetyl-CoA + CO2 + NADH + H+ (R00209, EC 1.2.1.104). Catalysed by pyruvate dehydrogenase E1 component: aceE (AA098_25890); dihydrolipoyl dehydrogenase: AA098_00150, AA098_19185, AA098_20080; pyruvate dehydrogenase E2 component (dihydrolipoyllysine-residue acetyltransferase): AA098_24645, AA098_25895.
Pyruvate <=> (R)-Lactate. (R)-Lactate + Acceptor <=> Pyruvate + Reduced acceptor (R00297, EC 1.1.99.6). Catalysed by D-lactate dehydrogenase: AA098_04150.
Pyruvate <=> (R)-Lactate. (R)-Lactate + NAD+ <=> Pyruvate + NADH + H+ (R00704, EC 1.1.1.28). Catalysed by D-lactate dehydrogenase: AA098_06555.
Pyruvate <=> L-Cysteine. L-Cysteine + H2O <=> Hydrogen sulfide + Pyruvate + Ammonia (R00782, EC 4.4.1.1). Catalysed by cystathionine gamma-lyase: AA098_20770.
L-Cystine <=> Thiocysteine. L-Cystine + H2O <=> Pyruvate + Ammonia + Thiocysteine (R02408, EC 4.4.1.1). Catalysed by cystathionine gamma-lyase: AA098_20770.
L-Cysteate <=> 3-Sulfopyruvate. L-Cysteate + 2-Oxoglutarate <=> 3-Sulfopyruvate + L-Glutamate (R02433, EC 2.6.1.1). Catalysed by aspartate aminotransferase: AA098_14945, AA098_18635.
D-Alanine <=> D-Alanyl-D-alanine. ATP + 2 D-Alanine <=> ADP + Orthophosphate + D-Alanyl-D-alanine (R01150, EC 6.3.2.4). Catalysed by D-alanine-D-alanine ligase: AA098_05265.
Pyruvate <=> Mercaptopyruvate. Mercaptopyruvate + Thioredoxin <=> Hydrogen sulfide + Pyruvate + Thioredoxin disulfide (R03105, EC 2.8.1.2). Catalysed by thiosulfate/3-mercaptopyruvate sulfurtransferase: AA098_01400, AA098_02445.
L-Cysteine <=> D-Cysteine (R00903, EC 5.1.1.10). Catalysed by amino-acid racemase: AA098_17125.
3-Sulfinylpyruvate <=> 3-Sulfino-L-alanine. 3-Sulfino-L-alanine + 2-Oxoglutarate <=> 3-Sulfinylpyruvate + L-Glutamate (R02619, EC 2.6.1.1). Catalysed by aspartate aminotransferase: AA098_14945, AA098_18635.
L-Cysteine + [Enzyme]-cysteine <=> [Enzyme]-S-sulfanylcysteine. [Enzyme]-cysteine + L-Cysteine <=> [Enzyme]-S-sulfanylcysteine + L-Alanine (R07460, EC 2.8.1.7). Catalysed by cysteine desulfurase: AA098_10955, AA098_23235.
Mercaptopyruvate <=> L-Cysteine. L-Cysteine + 2-Oxoglutarate <=> Mercaptopyruvate + Glutamate (R00896, EC 2.6.1.1). Catalysed by aspartate aminotransferase: AA098_14945, AA098_18635.
Phosphoenolpyruvate <=> Pyruvate. Nucleoside triphosphate + Pyruvate <=> NDP + Phosphoenolpyruvate (R02320, EC 2.7.1.40). Catalysed by pyruvate kinase: AA098_05380.
Oxaloacetate <=> L-Aspartate. L-Aspartate + H2O + Oxygen <=> Oxaloacetate + Ammonia + Hydrogen peroxide (R00357, EC 1.4.3.16). Catalysed by L-aspartate oxidase: AA098_05705.
Glyoxylate <=> Glycolate. Glycolate + NAD+ <=> Glyoxylate + NADH + H+ (R00717, EC 1.1.1.29). Catalysed by glycerate dehydrogenase: AA098_14935, AA098_23625.
2-Oxoglutarate <=> Succinyl-CoA. 2-Oxoglutarate + CoA + NAD+ <=> Succinyl-CoA + CO2 + NADH + H+ (R08549, EC 1.2.1.105). Catalysed by 2-oxoglutarate dehydrogenase E1 component: AA098_19195; dihydrolipoyl dehydrogenase: AA098_00150, AA098_19185, AA098_20080; 2-oxoglutarate dehydrogenase E2 component (dihydrolipoamide succinyltransferase): AA098_19190.
D-Glutamate <=> D-Glutamine. D-Glutamine + H2O <=> D-Glutamate + Ammonia (R01579, EC 3.5.1.2, 3.5.1.38). Catalysed by glutaminase: AA098_11280; glutamin-(asparagin-)ase: AA098_11080.
L-Glutamine <=> D-Glutamine (R00579, EC 5.1.1.10). Catalysed by amino-acid racemase: AA098_17125.
(3S)-Citramalyl-CoA <=> Itaconyl-CoA. (3S)-Citramalyl-CoA <=> Itaconyl-CoA + H2O (R02491, EC 4.2.1.56). Catalysed by itaconyl-CoA hydratase / mesaconyl-C4 CoA hydratase: AA098_14865.
(3S)-Citramalyl-CoA <=> (S)-2-Methylmalate. Succinyl-CoA + (S)-2-Methylmalate <=> Succinate + (3S)-Citramalyl-CoA (R03154, EC 2.8.3.22). Catalysed by itaconate CoA-transferase: AA098_14850.
4-Hydroxybutanoic acid <=> Succinate semialdehyde. 4-Hydroxybutanoic acid + NAD+ <=> Succinate semialdehyde + NADH + H+ (R01644, EC 1.1.1.61). Catalysed by 4-hydroxybutyrate dehydrogenase: AA098_16605.
2-Methylpropanoyl-CoA <=> 2-Methylprop-2-enoyl-CoA. 2-Methylpropanoyl-CoA + Acceptor <=> 2-Methylprop-2-enoyl-CoA + Reduced acceptor (R02661, EC 1.3.8.1, 1.3.8.7). Catalysed by butyryl-CoA dehydrogenase: AA098_09560; acyl-CoA dehydrogenase: AA098_10965, AA098_14845, AA098_17140.
2-Methylprop-2-enoyl-CoA <=> (S)-3-Hydroxyisobutyryl-CoA. 2-Methylprop-2-enoyl-CoA + H2O <=> (S)-3-Hydroxyisobutyryl-CoA (R04224, EC 4.2.1.17). Catalysed by enoyl-CoA hydratase: AA098_09565, AA098_14265; 3-hydroxyacyl-CoA dehydrogenase / enoyl-CoA hydratase / 3-hydroxybutyryl-CoA epimerase / enoyl-CoA isomerase: fadB.
(S)-3-Hydroxyisobutyrate <=> (S)-Methylmalonate semialdehyde. (S)-3-Hydroxyisobutyrate + NAD+ <=> (S)-Methylmalonate semialdehyde + NADH + H+ (R05066, EC 1.1.1.31). Catalysed by 3-hydroxyisobutyrate dehydrogenase: AA098_04560.
(S)-Methylmalonate semialdehyde <=> Propanoyl-CoA. (S)-Methylmalonate semialdehyde + CoA + NAD+ <=> Propanoyl-CoA + CO2 + NADH + H+ (R00935, EC 1.2.1.27). Catalysed by malonate-semialdehyde dehydrogenase (acetylating) / methylmalonate-semialdehyde dehydrogenase: AA098_04555, AA098_24425.
(S)-Methylmalonate semialdehyde <=> Methylmalonate. (S)-Methylmalonate semialdehyde + NAD+ + H2O <=> Methylmalonate + NADH + H+ (R03869, EC 1.2.1.3). Catalysed by aldehyde dehydrogenase (NAD+): AA098_17115.
(S)-Methylmalonate semialdehyde <=> L-3-Aminoisobutanoate. L-Alanine + (S)-Methylmalonate semialdehyde <=> Pyruvate + L-3-Aminoisobutanoate (R04187, EC 2.6.1.18). Catalysed by beta-alanine--pyruvate transaminase: AA098_24430.
2-Methylpropanoyl-CoA <=> [Dihydrolipoyllysine-residue (2-methylpropanoyl)transferase] S-(2-methylpropanoyl)dihydrolipoyllysine. 2-Methylpropanoyl-CoA + Enzyme N6-(dihydrolipoyl)lysine <=> CoA + [Dihydrolipoyllysine-residue (2-methylpropanoyl)transferase] S-(2-methylpropanoyl)dihydrolipoyllysine (R02662, EC 2.3.1.168). Catalysed by 2-oxoisovalerate dehydrogenase E2 component (dihydrolipoyl transacylase): AA098_20075.
D-Phenylalanine <=> Phenylpyruvate. D-Phenylalanine + H2O + Quinone <=> Phenylpyruvate + Ammonia + Hydroquinone (R01374, EC 1.4.5.1). Catalysed by D-amino-acid dehydrogenase: AA098_00620.
Phenylpyruvate <=> 2-Hydroxyphenylacetate. Phenylpyruvate + Oxygen <=> 2-Hydroxyphenylacetate + CO2 (R01372, EC 1.13.11.27). Catalysed by 4-hydroxyphenylpyruvate dioxygenase: AA098_15470.
2-Phenylacetamide <=> Phenylacetic acid. 2-Phenylacetamide + H2O <=> Phenylacetic acid + Ammonia (R02540, EC 3.5.1.4). Catalysed by amidase: AA098_12750, AA098_13490.
Phenylacetic acid <=> Phenylacetaldehyde. Phenylacetaldehyde + NAD+ + H2O <=> Phenylacetic acid + NADH + H+ (R02536, EC 1.2.1.39). Catalysed by phenylacetaldehyde dehydrogenase: AA098_12450.
Benzene-1,2,4-triol <=> 2-Maleylacetate. Benzene-1,2,4-triol + Oxygen <=> 2-Maleylacetate (R03891, EC 1.13.11.37). Catalysed by hydroxyquinol 1,2-dioxygenase: AA098_18110.
Benzene-1,2,4-triol <=> 3-Hydroxy-cis,cis-muconate. Benzene-1,2,4-triol + Oxygen <=> 3-Hydroxy-cis,cis-muconate (R04061, EC 1.13.11.37). Catalysed by hydroxyquinol 1,2-dioxygenase: AA098_18110.
L-Phenylalanine <=> 2-Phenylacetamide. L-Phenylalanine + Oxygen <=> 2-Phenylacetamide + CO2 (R00698, EC 1.11.1.21). Catalysed by catalase-peroxidase: AA098_17045.
L-Phenylalanine <=> Phenethylamine. L-Phenylalanine <=> Phenethylamine + CO2 (R00699, EC 4.1.1.28). Catalysed by aromatic-L-amino-acid/L-tryptophan decarboxylase: AA098_11430.
L-Phenylalanine <=> L-Tyrosine. Tetrahydrobiopterin + L-Phenylalanine + Oxygen <=> Dihydrobiopterin + L-Tyrosine + H2O (R01795, EC 1.14.16.1). Catalysed by phenylalanine-4-hydroxylase: phhA (AA098_20245).
4-Hydroxyphenylacetaldehyde <=> 4-Hydroxyphenylacetate. 4-Hydroxyphenylacetaldehyde + NAD+ + H2O <=> 4-Hydroxyphenylacetate + NADH + H+ (R02695, EC 1.2.1.39). Catalysed by phenylacetaldehyde dehydrogenase: AA098_12450.
Mandelonitrile <=> Prunasin. Prunasin + H2O <=> Mandelonitrile + D-Glucose (R02558, EC 3.2.1.21). Catalysed by beta-glucosidase: AA098_05585.
Prunasin <=> Amygdalin. Prunasin + D-Glucose <=> Amygdalin + H2O (R02985, EC 3.2.1.21). Catalysed by beta-glucosidase: AA098_05585.
Quercetin <=> Isoquercitrin. Isoquercitrin + H2O <=> Quercetin + beta-D-Glucose (R13065, EC 3.2.1.21). Catalysed by beta-glucosidase: AA098_05585.
4-Coumaryl alcohol <=> p-Hydroxyphenyl lignin (R04007, EC 1.11.1.21). Catalysed by catalase-peroxidase: AA098_17045.
Coniferyl alcohol <=> Guaiacyl lignin (R02596, EC 1.11.1.21). Catalysed by catalase-peroxidase: AA098_17045.
Sinapyl alcohol <=> Syringyl lignin (R03919, EC 1.11.1.21). Catalysed by catalase-peroxidase: AA098_17045.
Itaconate <=> Itaconyl-CoA. ATP + Itaconate + CoA <=> ADP + Orthophosphate + Itaconyl-CoA (R02404, EC 6.2.1.5). Catalysed by succinyl-CoA synthetase alpha subunit: AA098_19175; succinyl-CoA synthetase beta subunit: sucC.
Itaconate <=> Itaconyl-CoA. Succinyl-CoA + Itaconate <=> Succinate + Itaconyl-CoA (R02407, EC 2.8.3.-). Catalysed by itaconate CoA-transferase: AA098_14850.
GTP <=> GMP. GTP + H2O <=> GMP + Diphosphate (R00426, EC 3.6.1.9). Catalysed by nucleoside triphosphate diphosphatase: AA098_06590.
GTP <=> Guanosine 3'-diphosphate 5'-triphosphate. ATP + GTP <=> AMP + Guanosine 3'-diphosphate 5'-triphosphate (R00429, EC 2.7.6.5). Catalysed by GTP pyrophosphokinase: relA (AA098_06585); GTP diphosphokinase / guanosine-3',5'-bis(diphosphate) 3'-diphosphatase: AA098_00470.
Guanosine 3'-diphosphate 5'-triphosphate <=> Guanosine 3',5'-bis(diphosphate). Guanosine 3'-diphosphate 5'-triphosphate + H2O <=> Guanosine 3',5'-bis(diphosphate) + Orthophosphate (R03409, EC 3.6.1.11, 3.6.1.40). Catalysed by exopolyphosphatase / guanosine-5'-triphosphate,3'-diphosphate pyrophosphatase: AA098_00890.
Guanosine 3',5'-bis(diphosphate) <=> GDP. Guanosine 3',5'-bis(diphosphate) + H2O <=> GDP + Diphosphate (R00336, EC 3.1.7.2). Catalysed by GTP diphosphokinase / guanosine-3',5'-bis(diphosphate) 3'-diphosphatase: AA098_00470.
GDP <=> GTP. GTP + Pyruvate <=> GDP + Phosphoenolpyruvate (R00430, EC 2.7.1.40). Catalysed by pyruvate kinase: AA098_05380.
GTP <=> 3',5'-Cyclic GMP. GTP <=> 3',5'-Cyclic GMP + Diphosphate (R00434, EC 4.6.1.1). Catalysed by adenylate cyclase, class 1: AA098_00860.
Guanine <=> GMP. GMP + Diphosphate <=> Guanine + 5-Phospho-alpha-D-ribose 1-diphosphate (R01229, EC 2.4.2.22, 2.4.2.8). Catalysed by hypoxanthine phosphoribosyltransferase: AA098_23705; xanthine phosphoribosyltransferase: AA098_00650.
Xanthine <=> Xanthosine 5'-phosphate. Xanthosine 5'-phosphate + Diphosphate <=> Xanthine + 5-Phospho-alpha-D-ribose 1-diphosphate (R02142, EC 2.4.2.22, 2.4.2.8). Catalysed by hypoxanthine phosphoribosyltransferase: AA098_23705; xanthine phosphoribosyltransferase: AA098_00650.
Xanthosine 5'-phosphate <=> Xanthosine. Xanthosine 5'-phosphate + H2O <=> Xanthosine + Orthophosphate (R02719, EC 3.1.3.5). Catalysed by 5'-nucleotidase: AA098_05650, AA098_11315; 5'/3'-nucleotidase: AA098_06415.
Xanthosine <=> Xanthine. Xanthosine + Orthophosphate <=> Xanthine + alpha-D-Ribose 1-phosphate (R02297, EC 2.4.2.1). Catalysed by purine/pyrimidine-nucleoside phosphorylase: AA098_19425.
dGTP <=> dGMP. dGTP + H2O <=> dGMP + Diphosphate (R01855, EC 3.6.1.-). Catalysed by XTP/dITP diphosphohydrolase: AA098_01480.
dGTP <=> Deoxyguanosine. dGTP + H2O <=> Deoxyguanosine + Triphosphate (R01856, EC 3.1.5.1). Catalysed by dGTPase: AA098_08965.
Deoxyguanosine <=> dGMP. dGMP + H2O <=> Deoxyguanosine + Orthophosphate (R01968, EC 3.1.3.5). Catalysed by 5'-nucleotidase: AA098_05650, AA098_11315; 5'/3'-nucleotidase: AA098_06415.
Dihydrofolate <=> Folate. Dihydrofolate + NAD+ <=> Folate + NADH + H+ (R02235, EC 1.5.1.3). Catalysed by dihydrofolate reductase: AA098_01315.
Folate <=> Tetrahydrofolate. Tetrahydrofolate + 2 NAD+ <=> Folate + 2 NADH + 2 H+ (R00937, EC 1.5.1.3). Catalysed by dihydrofolate reductase: AA098_01315.
Tetrahydrofolate <=> 10-Formyltetrahydrofolate. 10-Formyltetrahydrofolate + H2O <=> Formate + Tetrahydrofolate (R00944, EC 3.5.1.10). Catalysed by formyltetrahydrofolate deformylase: AA098_05405, AA098_17875, AA098_25955.
Folinic acid <=> 5,10-Methenyltetrahydrofolate. ATP + Folinic acid + H+ <=> ADP + Orthophosphate + 5,10-Methenyltetrahydrofolate (R02301, EC 6.3.3.2). Catalysed by 5-formyltetrahydrofolate cyclo-ligase: AA098_00955.
Tetrahydrofolate <=> 10-Formyltetrahydrofolate. L-Methionyl-tRNA + 10-Formyltetrahydrofolate <=> Tetrahydrofolate + N-Formylmethionyl-tRNA (R03940, EC 2.1.2.9). Catalysed by methionyl-tRNA formyltransferase: fmt (AA098_27350).
Tetrahydrofolate <=> 5,10-Methenyltetrahydrofolate. 5'-Phosphoribosylglycinamide + 5,10-Methenyltetrahydrofolate + H2O <=> 5'-Phosphoribosyl-N-formylglycinamide + Tetrahydrofolate (R04326, EC 2.1.2.2). Catalysed by phosphoribosylglycinamide formyltransferase 1: AA098_06625.
Folate <=> Tetrahydrofolate. Tetrahydrofolate + 2 NADP+ <=> Folate + 2 NADPH + 2 H+ (R00940, EC 1.5.1.3). Catalysed by dihydrofolate reductase: AA098_01315.
Dihydrofolate <=> Folate. Dihydrofolate + NADP+ <=> Folate + NADPH + H+ (R02236, EC 1.5.1.3). Catalysed by dihydrofolate reductase: AA098_01315.
L-Methionine <=> Methanethiol. O-Acetyl-L-homoserine + Methanethiol <=> L-Methionine + Acetate (R00651, EC 2.5.1.49). Catalysed by O-acetylhomoserine (thiol)-lyase: AA098_11310.
Thiosulfate <=> Sulfite. Thiosulfate + Cyanide ion <=> Sulfite + Thiocyanate (R01931, EC 2.8.1.1). Catalysed by thiosulfate/3-mercaptopyruvate sulfurtransferase: AA098_01400, AA098_02445; thiosulfate sulfurtransferase: AA098_25595.
P1,P4-Bis(5'-adenosyl)tetraphosphate <=> ADP. P1,P4-Bis(5'-adenosyl)tetraphosphate + H2O <=> 2 ADP (R00125, EC 3.6.1.41). Catalysed by bis(5'-nucleosyl)-tetraphosphatase (symmetrical): AA098_25590.
AMP <=> Adenine. AMP + H2O <=> Adenine + D-Ribose 5-phosphate (R00182, EC 3.2.2.4). Catalysed by AMP nucleosidase: AA098_03200; pyrimidine/purine-5'-nucleotide nucleosidase: AA098_17015.
Adenosine <=> Adenine. Adenosine + Orthophosphate <=> Adenine + alpha-D-Ribose 1-phosphate (R01561, EC 2.4.2.1). Catalysed by purine-nucleoside/S-methyl-5'-thioadenosine phosphorylase / adenosine deaminase: AA098_24260; purine/pyrimidine-nucleoside phosphorylase: AA098_19425.
AMP <=> Adenine. AMP + Diphosphate <=> Adenine + 5-Phospho-alpha-D-ribose 1-diphosphate (R00190, EC 2.4.2.7). Catalysed by adenine phosphoribosyltransferase: AA098_19510.
ATP <=> AMP. ATP + H2O <=> AMP + Diphosphate (R00087, EC 3.6.1.9). Catalysed by nucleoside triphosphate diphosphatase: AA098_06590.
ATP <=> 3',5'-Cyclic AMP. ATP <=> 3',5'-Cyclic AMP + Diphosphate (R00089, EC 4.6.1.1). Catalysed by adenylate cyclase, class 1: AA098_00860.
3',5'-Cyclic AMP <=> AMP. 3',5'-Cyclic AMP + H2O <=> AMP (R00191, EC 3.1.4.53). Catalysed by 3',5'-cyclic-AMP phosphodiesterase: AA098_02395.
dATP <=> dADP. dATP + Pyruvate <=> dADP + Phosphoenolpyruvate (R01138, EC 2.7.1.40). Catalysed by pyruvate kinase: AA098_05380.
dADP <=> dAMP. ATP + dAMP <=> ADP + dADP (R01547, EC 2.7.4.3). Catalysed by adenylate kinase: AA098_06130.
dAMP <=> Deoxyadenosine. dAMP + H2O <=> Deoxyadenosine + Orthophosphate (R02088, EC 3.1.3.5). Catalysed by 5'-nucleotidase: AA098_05650, AA098_11315; 5'/3'-nucleotidase: AA098_06415.
Dimethyl sulfone <=> Methanesulfonic acid. Dimethyl sulfone + 2 Reduced FMN + 2 Oxygen <=> Methanesulfonic acid + Formaldehyde + 2 FMN + 2 H2O (R10203, EC 1.14.14.35). Catalysed by dimethylsulfone monooxygenase: AA098_15990.
Methanesulfonic acid <=> Sulfite. Methanesulfonic acid + Reduced FMN + Oxygen <=> FMN + Sulfite + H2O + Formaldehyde (R10206, EC 1.14.14.34, 1.14.14.5). Catalysed by FMN reductase: AA098_15995, AA098_26450; alkanesulfonate monooxygenase: AA098_13975, AA098_26440.
L-Methionine <=> Methanethiol. L-Methionine + H2O <=> Methanethiol + Ammonia + 2-Oxobutanoate (R00654, EC 4.4.1.11). Catalysed by methionine-gamma-lyase: AA098_05115.
L-Methionine <=> L-Methionine S-oxide. L-Methionine + Thioredoxin disulfide + H2O <=> L-Methionine S-oxide + Thioredoxin (R02025, EC 1.8.4.14). Catalysed by L-methionine (R)-S-oxide reductase: AA098_08030.
Cob(I)yrinate a,c diamide <=> Adenosyl cobyrinate a,c diamide. Cob(I)yrinate a,c diamide + ATP <=> Adenosyl cobyrinate a,c diamide + Triphosphate (R05220, EC 2.5.1.17). Catalysed by cob(I)alamin adenosyltransferase: AA098_05315; cob(I)alamin adenosyltransferase: AA098_06660.
1-(5'-Phosphoribosyl)-5-amino-4-imidazolecarboxamide <=> 5-Amino-4-imidazolecarboxyamide. 1-(5'-Phosphoribosyl)-5-amino-4-imidazolecarboxamide + Diphosphate <=> 5-Amino-4-imidazolecarboxyamide + 5-Phospho-alpha-D-ribose 1-diphosphate (R04378, EC 2.4.2.7). Catalysed by adenine phosphoribosyltransferase: AA098_19510.
Hypoxanthine <=> Adenine. Adenine + H2O <=> Hypoxanthine + Ammonia (R01244, EC 3.5.4.2). Catalysed by adenine deaminase: AA098_24455.
IMP <=> Hypoxanthine. IMP + Diphosphate <=> Hypoxanthine + 5-Phospho-alpha-D-ribose 1-diphosphate (R01132, EC 2.4.2.8). Catalysed by hypoxanthine phosphoribosyltransferase: AA098_23705.
Dimethylallyl diphosphate <=> tRNA containing 6-isopentenyladenosine. Dimethylallyl diphosphate + tRNA adenine <=> Diphosphate + tRNA containing 6-isopentenyladenosine (R01122, EC 2.5.1.75). Catalysed by tRNA dimethylallyltransferase: miaA (AA098_02505).
3-Methyl-2-oxobutanoic acid <=> L-Valine. L-Valine + Pyruvate <=> 3-Methyl-2-oxobutanoic acid + L-Alanine (R01215, EC 2.6.1.66). Catalysed by alanine-synthesizing transaminase: AA098_08005.
3-Methyl-2-oxobutanoic acid <=> L-Valine. L-Valine + H2O + NAD+ <=> 3-Methyl-2-oxobutanoic acid + Ammonia + NADH + H+ (R01434, EC 1.4.1.9). Catalysed by leucine dehydrogenase: AA098_04825.
3-Methyl-2-oxobutanoic acid <=> [Dihydrolipoyllysine-residue (2-methylpropanoyl)transferase] S-(2-methylpropanoyl)dihydrolipoyllysine. 3-Methyl-2-oxobutanoic acid + Enzyme N6-(lipoyl)lysine <=> [Dihydrolipoyllysine-residue (2-methylpropanoyl)transferase] S-(2-methylpropanoyl)dihydrolipoyllysine + CO2 (R01701, EC 1.2.4.4). Catalysed by 2-oxoisovalerate dehydrogenase E1 component subunit alpha: AA098_20065; 2-oxoisovalerate dehydrogenase E1 component subunit beta: AA098_20070.
2-Oxobutanoate <=> 2-(alpha-Hydroxypropyl)thiamine diphosphate. 2-Oxobutanoate + Thiamin diphosphate <=> 2-(alpha-Hydroxypropyl)thiamine diphosphate + CO2 (R10996, EC 1.2.4.4). Catalysed by 2-oxoisovalerate dehydrogenase E1 component subunit alpha: AA098_20065; 2-oxoisovalerate dehydrogenase E1 component subunit beta: AA098_20070.
2-(alpha-Hydroxypropyl)thiamine diphosphate <=> Enzyme N6-(S-propyldihydrolipoyl)lysine. 2-(alpha-Hydroxypropyl)thiamine diphosphate + Enzyme N6-(lipoyl)lysine <=> Enzyme N6-(S-propyldihydrolipoyl)lysine + Thiamin diphosphate (R10997, EC 1.2.4.4). Catalysed by 2-oxoisovalerate dehydrogenase E1 component subunit alpha: AA098_20065; 2-oxoisovalerate dehydrogenase E1 component subunit beta: AA098_20070.
(S)-3-Methyl-2-oxopentanoic acid <=> L-Isoleucine. L-Isoleucine + NAD+ + H2O <=> (S)-3-Methyl-2-oxopentanoic acid + Ammonia + NADH + H+ (R02196, EC 1.4.1.9). Catalysed by leucine dehydrogenase: AA098_04825.
(S)-3-Methyl-2-oxopentanoic acid <=> [Dihydrolipoyllysine-residue (2-methylpropanoyl)transferase] S-(2-methylbutanoyl)dihydrolipoyllysine. (S)-3-Methyl-2-oxopentanoic acid + Enzyme N6-(lipoyl)lysine <=> [Dihydrolipoyllysine-residue (2-methylpropanoyl)transferase] S-(2-methylbutanoyl)dihydrolipoyllysine + CO2 (R04225, EC 1.2.4.4). Catalysed by 2-oxoisovalerate dehydrogenase E1 component subunit alpha: AA098_20065; 2-oxoisovalerate dehydrogenase E1 component subunit beta: AA098_20070.
(S)-2-Methylbutanoyl-CoA <=> [Dihydrolipoyllysine-residue (2-methylpropanoyl)transferase] S-(2-methylbutanoyl)dihydrolipoyllysine. (S)-2-Methylbutanoyl-CoA + Enzyme N6-(dihydrolipoyl)lysine <=> CoA + [Dihydrolipoyllysine-residue (2-methylpropanoyl)transferase] S-(2-methylbutanoyl)dihydrolipoyllysine (R03174, EC 2.3.1.168). Catalysed by 2-oxoisovalerate dehydrogenase E2 component (dihydrolipoyl transacylase): AA098_20075.
D-Fructose 1-phosphate <=> Glycerone phosphate. D-Fructose 1-phosphate <=> Glycerone phosphate + D-Glyceraldehyde (R02568, EC 4.1.2.13). Catalysed by fructose-bisphosphate aldolase, class II: AA098_02195.
D-Fructose 1-phosphate <=> D-Fructose 1,6-bisphosphate. ATP + D-Fructose 1-phosphate <=> ADP + D-Fructose 1,6-bisphosphate (R13203, EC 2.7.1.56). Catalysed by 1-phosphofructokinase: AA098_23485.
D-Fructose <=> D-Fructose 1-phosphate. Protein N(pi)-phospho-L-histidine + D-Fructose <=> Protein histidine + D-Fructose 1-phosphate (R03232, EC 2.7.1.202). Catalysed by fructose PTS system EIIBC or EIIC component: AA098_23480.
alpha-D-Glucose <=> beta-D-Glucose (R01602, EC 5.1.3.3). Catalysed by aldose 1-epimerase: AA098_21605.
beta-D-Glucose <=> beta-D-Glucose 6-phosphate. ATP + beta-D-Glucose <=> ADP + beta-D-Glucose 6-phosphate (R01600, EC 2.7.1.2). Catalysed by glucokinase: AA098_22370.
CTP <=> CMP. CTP + H2O <=> CMP + Diphosphate (R00515, EC 3.6.1.9, 3.6.1.-). Catalysed by nucleoside triphosphate diphosphatase: AA098_06590; nucleoside triphosphate pyrophosphatase: AA098_22740.
CMP <=> Cytosine. CMP + H2O <=> Cytosine + D-Ribose 5-phosphate (R00510, EC 3.2.2.10). Catalysed by pyrimidine/purine-5'-nucleotide nucleosidase: AA098_17015.
CMP <=> Cytidine. CMP + H2O <=> Cytidine + Orthophosphate (R00511, EC 3.1.3.5). Catalysed by 5'-nucleotidase: AA098_05650, AA098_11315; 5'/3'-nucleotidase: AA098_06415.
Uracil <=> Cytosine. Cytosine + H2O <=> Uracil + Ammonia (R00974, EC 3.5.4.1). Catalysed by cytosine/creatinine deaminase: AA098_13900.
Cytidine <=> Cytosine. Cytidine + Orthophosphate <=> Cytosine + alpha-D-Ribose 1-phosphate (R02296, EC 2.4.2.2). Catalysed by purine/pyrimidine-nucleoside phosphorylase: AA098_19425.
CDP <=> CMP. ATP + CMP <=> ADP + CDP (R00512, EC 2.7.4.25). Catalysed by CMP/dCMP kinase: AA098_07500.
dCTP <=> dUTP. dCTP + H2O <=> dUTP + Ammonia (R02325, EC 3.5.4.13). Catalysed by dCTP deaminase: dcd (AA098_21920).
dUDP <=> dUMP. ATP + dUMP <=> ADP + dUDP (R02098, EC 2.7.4.9). Catalysed by dTMP kinase: AA098_08310.
L-Serine <=> D-Serine (R00589, EC 5.1.1.10). Catalysed by amino-acid racemase: AA098_17125.
D-Serine <=> Pyruvate. D-Serine <=> Pyruvate + Ammonia (R00221, EC 4.3.1.18). Catalysed by D-serine dehydratase: AA098_16380.
L-Serine <=> Dehydroalanine. L-Serine <=> Dehydroalanine + H2O (R00590, EC 4.3.1.17). Catalysed by L-serine dehydratase: AA098_13675, AA098_22495, AA098_26110; L-serine/L-threonine ammonia-lyase: AA098_12740.
L-Serine <=> 5,10-Methylenetetrahydromethanopterin. L-Serine + 5,6,7,8-Tetrahydromethanopterin <=> 5,10-Methylenetetrahydromethanopterin + Glycine + H2O (R09099, EC 2.1.2.1). Catalysed by glycine hydroxymethyltransferase: glyA.
N-Acetyl-D-glucosamine <=> N-Acetyl-alpha-D-glucosamine 1-phosphate. N-Acetyl-D-glucosamine + ATP <=> N-Acetyl-alpha-D-glucosamine 1-phosphate + ADP (R08968, EC 2.7.1.162, 2.7.1.-). Catalysed by N-acetylmuramate 1-kinase: AA098_25560.
Chitobiose <=> N-Acetyl-D-glucosamine. Chitobiose + H2O <=> 2 N-Acetyl-D-glucosamine (R00022, EC 3.2.1.52). Catalysed by beta-N-acetylhexosaminidase: AA098_09175.
Uroporphyrinogen I <=> Coproporphyrinogen I. Uroporphyrinogen I <=> Coproporphyrinogen I + 4 CO2 (R04972, EC 4.1.1.37). Catalysed by uroporphyrinogen decarboxylase: hemE.
Protoporphyrin <=> Magnesium protoporphyrin. ATP + Protoporphyrin + Magnesium cation + H2O <=> ADP + Orthophosphate + Magnesium protoporphyrin + 2 H+ (R03877, EC 6.6.1.1). Catalysed by magnesium chelatase subunit I: AA098_12235.
Heme <=> Heme O. Heme + H2O + trans,trans-Farnesyl diphosphate <=> Heme O + Diphosphate (R07411, EC 2.5.1.141). Catalysed by heme o synthase: AA098_23380, AA098_27115.
Heme O <=> Heme A. Heme O + H2O + 2 Acceptor <=> Heme A + 2 Reduced acceptor (R07412, EC 1.17.99.9). Catalysed by heme a synthase: AA098_27120.
Hydroxyproline <=> L-1-Pyrroline-3-hydroxy-5-carboxylate. Hydroxyproline + NAD+ <=> L-1-Pyrroline-3-hydroxy-5-carboxylate + NADH + H+ (R03291, EC 1.5.1.2). Catalysed by pyrroline-5-carboxylate reductase: AA098_01505.
Hydroxyproline <=> L-1-Pyrroline-3-hydroxy-5-carboxylate. Hydroxyproline + NADP+ <=> L-1-Pyrroline-3-hydroxy-5-carboxylate + NADPH + H+ (R03293, EC 1.5.1.2). Catalysed by pyrroline-5-carboxylate reductase: AA098_01505.
alpha-D-Ribose 1-phosphate <=> D-Ribose 5-phosphate (R01057, EC 5.4.2.2). Catalysed by phosphoglucomutase: AA098_11850; phosphomannomutase / phosphoglucomutase: AA098_00535.
UMP <=> UTP. UTP + H2O <=> UMP + Diphosphate (R00662, EC 3.6.1.9, 3.6.1.-). Catalysed by nucleoside triphosphate diphosphatase: AA098_06590; nucleoside triphosphate pyrophosphatase: AA098_22740; UTP pyrophosphatase: AA098_02205.
UMP <=> Uridine. UMP + H2O <=> Uridine + Orthophosphate (R00963, EC 3.1.3.5). Catalysed by 5'-nucleotidase: AA098_05650, AA098_11315; 5'/3'-nucleotidase: AA098_06415.
UMP <=> Uracil. UMP + Diphosphate <=> Uracil + 5-Phospho-alpha-D-ribose 1-diphosphate (R00966, EC 2.4.2.9). Catalysed by uracil phosphoribosyltransferase: upp (AA098_23710); pyrimidine operon attenuation protein / uracil phosphoribosyltransferase: AA098_01980, AA098_14390.
UMP <=> Uracil. UMP + H2O <=> Uracil + D-Ribose 5-phosphate (R12955, EC 3.2.2.10). Catalysed by pyrimidine/purine-5'-nucleotide nucleosidase: AA098_17015.
Riboflavin <=> FMN. FMN + H2O <=> Riboflavin + Orthophosphate (R00548, EC 3.1.3.102). Catalysed by FMN hydrolase / 5-amino-6-(5-phospho-D-ribitylamino)uracil phosphatase: AA098_00815.
Thiamin diphosphate <=> Thiamin monophosphate. Thiamin diphosphate + H2O <=> Thiamin monophosphate + Orthophosphate (R00615, EC 3.6.1.-). Catalysed by ribosome biogenesis GTPase / thiamine phosphate phosphatase: AA098_02465.
Thiamin diphosphate <=> Thiamin triphosphate. Thiamin diphosphate + ADP <=> Thiamin triphosphate + AMP (R11319, EC 2.7.4.3). Catalysed by adenylate kinase: AA098_06130.
Inositol 1-phosphate <=> myo-Inositol. Inositol 1-phosphate + H2O <=> myo-Inositol + Orthophosphate (R01185, EC 3.1.3.25). Catalysed by myo-inositol-1(or 4)-monophosphatase: AA098_23255.
myo-Inositol <=> 2,4,6/3,5-Pentahydroxycyclohexanone. myo-Inositol + NAD+ <=> 2,4,6/3,5-Pentahydroxycyclohexanone + NADH + H+ (R01183, EC 1.1.1.18). Catalysed by myo-inositol 2-dehydrogenase / D-chiro-inositol 1-dehydrogenase: AA098_18075.
Triacylated phosphatidyl-myo-inositol dimannoside <=> Triacylated phosphatidyl-myo-inositol trimannoside. GDP-D-mannose + Triacylated phosphatidyl-myo-inositol dimannoside <=> GDP + Triacylated phosphatidyl-myo-inositol trimannoside (R11994, EC 2.4.1.-). Catalysed by alpha-1,6-mannosyltransferase: AA098_05420.
Menaquinone <=> Menaquinol. Menaquinone + H+ + NADH <=> Menaquinol + NAD+ (R02964, EC 1.6.5.2). Catalysed by NAD(P)H dehydrogenase (quinone): AA098_15880, AA098_17110; NAD(P)H dehydrogenase (quinone): AA098_06530.
2-Polyprenyl-6-methoxyphenol <=> 2-Polyprenyl-6-methoxy-1,4-benzoquinone. 2-Polyprenyl-6-methoxyphenol + Oxygen <=> 2-Polyprenyl-6-methoxy-1,4-benzoquinone + H2O (R08773, EC 1.14.13.-). Catalysed by 2-octaprenyl-6-methoxyphenol hydroxylase: AA098_00980.
2-Polyprenyl-6-methoxy-1,4-benzoquinone <=> 2-Polyprenyl-3-methyl-6-methoxy-1,4-benzoquinone. 2-Polyprenyl-6-methoxy-1,4-benzoquinone + S-Adenosyl-L-methionine <=> 2-Polyprenyl-3-methyl-6-methoxy-1,4-benzoquinone + S-Adenosyl-L-homocysteine (R08774). Catalysed by demethylmenaquinone methyltransferase / 2-methoxy-6-polyprenyl-1,4-benzoquinol methylase: ubiE.
2-Polyprenyl-3-methyl-6-methoxy-1,4-benzoquinone <=> 2-Polyprenyl-3-methyl-5-hydroxy-6-methoxy-1,4-benzoquinone. 2-Polyprenyl-3-methyl-6-methoxy-1,4-benzoquinone + Reduced acceptor + Oxygen <=> 2-Polyprenyl-3-methyl-5-hydroxy-6-methoxy-1,4-benzoquinone + Acceptor + H2O (R08775, EC 1.14.13.-). Catalysed by 3-demethoxyubiquinol 3-hydroxylase: AA098_25355.
Links Ubiquinol and Ubiquinone. 2 Ubiquinol + Oxygen + 4 H+ <=> 2 Ubiquinone + 2 H2O + 4 H+ (R11325, EC 7.1.1.7). Catalysed by cytochrome bd ubiquinol oxidase subunit I: ubiquinol; cytochrome bd ubiquinol oxidase subunit II: AA098_04650.
Links Ubiquinol and Ubiquinone. 2 Ubiquinol + Oxygen + 8 H+ <=> 2 Ubiquinone + 2 H2O + 8 H+ (R11335, EC 7.1.1.3). Catalysed by cytochrome o ubiquinol oxidase subunit II: AA098_23400; cytochrome o ubiquinol oxidase subunit I: AA098_23395.
Carboxynorspermidine <=> Norspermidine. Carboxynorspermidine <=> Norspermidine + CO2 (R09082, EC 4.1.1.96). Catalysed by carboxynorspermidine decarboxylase: AA098_12735.
meso-2,6-Diaminoheptanedioate <=> UDP-N-acetylmuramoyl-L-alanyl-gamma-D-glutamyl-meso-2,6-diaminopimelate. ATP + UDP-N-acetylmuramoyl-L-alanyl-D-glutamate + meso-2,6-Diaminoheptanedioate <=> ADP + Orthophosphate + UDP-N-acetylmuramoyl-L-alanyl-gamma-D-glutamyl-meso-2,6-diaminopimelate (R02788, EC 6.3.2.13). Catalysed by UDP-N-acetylmuramoyl-L-alanyl-D-glutamate--2,6-diaminopimelate ligase: AA098_05230.
UDP-N-acetylmuramoyl-L-alanyl-gamma-D-glutamyl-meso-2,6-diaminopimelate <=> UDP-N-acetylmuramoyl-L-alanyl-D-glutamyl-6-carboxy-L-lysyl-D-alanyl-D-alanine. ATP + UDP-N-acetylmuramoyl-L-alanyl-gamma-D-glutamyl-meso-2,6-diaminopimelate + D-Alanyl-D-alanine <=> ADP + Orthophosphate + UDP-N-acetylmuramoyl-L-alanyl-D-glutamyl-6-carboxy-L-lysyl-D-alanyl-D-alanine (R04617, EC 6.3.2.10). Catalysed by UDP-N-acetylmuramoyl-tripeptide--D-alanyl-D-alanine ligase: AA098_05235.
UDP-N-acetylmuramoyl-L-alanyl-D-glutamyl-6-carboxy-L-lysyl-D-alanyl-D-alanine <=> Undecaprenyl-diphospho-N-acetylmuramoyl-L-alanyl-D-glutamyl-meso-2,6-diaminopimeloyl-D-alanyl-D-alanine. UDP-N-acetylmuramoyl-L-alanyl-D-glutamyl-6-carboxy-L-lysyl-D-alanyl-D-alanine + di-trans,poly-cis-Undecaprenyl phosphate <=> UMP + Undecaprenyl-diphospho-N-acetylmuramoyl-L-alanyl-D-glutamyl-meso-2,6-diaminopimeloyl-D-alanyl-D-alanine (R05630, EC 2.7.8.13). Catalysed by phospho-N-acetylmuramoyl-pentapeptide-transferase: AA098_05240.
